1236608.7 (emmamglass/PATHGENN): Toluene degradation
Organism: Moraxella catarrhalis BBH18
4 reactions and 4 genes.
The model file names no subsystems; reactions are grouped by the subsystem or pathway that their identifiers have in BiGG, VMH, KEGG or MetaCyc, so a group may be only a fragment of its pathway.
Gene identifiers with a prefix, such as nmv:NITMOv2_1414, appear to be sequence matches in KEGG and can belong to other species.

- 2-Chloro-5-methyl-cis-dienelactone + H2O <-> 2-Chloro-5-methylmaleylacetate + H+ in the cytosol. Dienelactone Hydrolase (EC 3.1.1.45), encoded by nmv:NITMOv2_1414 or xba:C7S18_18470.
- 3-Chloro-2-methylmaleylacetate + H+ -> 3-Chloro-2-methyldienelactone + H2O in the cytosol. Dienelactone Hydrolase (EC 3.1.1.45), encoded by nmv:NITMOv2_1414 or xba:C7S18_18470.
- Toluol + NADPH + O2 + H+ -> o-Cresol + H2O + NADP in the cytosol. Toluene,NADPH:oxogen oxidoreductase (2-hydroxylating) (EC 1.14.13.7), encoded by aaqu:D3M96_09760 or palk:PSAKL28_05920.
- NADPH + O2 + H+ + o-Cresol -> 3-Methylcatechol + H2O + NADP in the cytosol. o-Cresol,NADPH:oxogen oxidoreductase (2-hydroxylating) (EC 1.14.13.7), encoded by aaqu:D3M96_09760 or palk:PSAKL28_05920.

Genes: nmv:NITMOv2_1414, xba:C7S18_18470, aaqu:D3M96_09760, palk:PSAKL28_05920